One subsystem of Path2Models BMID000000142550, a genome-scale metabolic model of Lactobacillus rhamnosus ATCC 8530: 1 reaction and 1 gene.
The model assigns no subsystems; reactions are grouped by the KEGG pathway of their KEGG reaction, so a group may be only a fragment of its pathway. Arrows are two-way because the pipeline did not curate directions.

1. delta2-isopentenyl-diphosphate:tRNA isopentenyltransferase, EC 2.5.1.75, 2.5.1.8
   Dimethylallyl diphosphate + polynucleotide <=> diphosphate(3-) + tRNA containing 6-isopentenyladenosine  (intracellular)
   Genes: LRHK_1672
   KEGG R01122

Subsystem: Zeatin biosynthesis